A KEGG organism pathway
Organism: Ralstonia pseudosolanacearum RS 476 (Prokaryotes > Bacteria > Betaproteobacteria > Ralstonia)
The steps and any description are KEGG's general ones. This genome's genes are matched to them by orthology.
Only part of this genome's gene assignments is listed here.

[Reactions]
  (3S,6R)-6-Isopropenyl-3-methyl-2-oxo-oxepanone => (5R)-6-Hydroxy-5-isopropenyl-2-methylhexanoate. (3S,6R)-6-Isopropenyl-3-methyl-2-oxo-oxepanone + H2O <=> (5R)-6-Hydroxy-5-isopropenyl-2-methylhexanoate (R06391, EC 3.1.1.83). Catalysed by epsilon-lactone hydrolase: CDC45_02255.
  (4R,7R)-4-Isopropenyl-7-methyl-2-oxo-oxepanone => (3R)-6-Hydroxy-3-isopropenyl-heptanoate. (4R,7R)-4-Isopropenyl-7-methyl-2-oxo-oxepanone + H2O <=> (3R)-6-Hydroxy-3-isopropenyl-heptanoate (R06390, EC 3.1.1.83). Catalysed by epsilon-lactone hydrolase: CDC45_02255.
  Perillyl aldehyde => Perillic acid. Perillyl aldehyde + H2O + NAD+ <=> Perillic acid + NADH + H+ (R06366, EC 1.2.1.3). Catalysed by aldehyde dehydrogenase (NAD+): CDC45_07510, CDC45_11975.
  (3S,6S)-6-Isopropenyl-3-methyl-2-oxo-oxepanone => (5S)-6-Hydroxy-5-isopropenyl-2-methylhexanoate. (3S,6S)-6-Isopropenyl-3-methyl-2-oxo-oxepanone + H2O <=> (5S)-6-Hydroxy-5-isopropenyl-2-methylhexanoate (R06393, EC 3.1.1.83). Catalysed by epsilon-lactone hydrolase: CDC45_02255.
  (4S,7R)-4-Isopropenyl-7-methyl-2-oxo-oxepanone => (3S)-6-Hydroxy-3-isopropenyl-heptanoate. (4S,7R)-4-Isopropenyl-7-methyl-2-oxo-oxepanone + H2O <=> (3S)-6-Hydroxy-3-isopropenyl-heptanoate (R06392, EC 3.1.1.83). Catalysed by epsilon-lactone hydrolase: CDC45_02255.
  Limonene-1,2-epoxide => Limonene-1,2-diol. Limonene-1,2-epoxide + H2O <=> Limonene-1,2-diol (R05784, EC 3.3.2.8). Catalysed by limonene-1,2-epoxide hydrolase: CDC45_13170, CDC45_13175.
  (4S)-Limonene-1,2-epoxide => (1R,2R,4S)-Limonene-1,2-diol. (4S)-Limonene-1,2-epoxide + H2O <=> (1R,2R,4S)-Limonene-1,2-diol (R09387, EC 3.3.2.8). Catalysed by limonene-1,2-epoxide hydrolase: CDC45_13170, CDC45_13175.

This pathway is Limonene and pinene degradation - Ralstonia pseudosolanacearum RS 476.
KEGG pathway rpu00903
Class: Metabolism > Metabolism of terpenoids and polyketides
